One carbon pool by folate in Limosilactobacillus fermentum
Subsystem of Lactobacillus fermentum strain 103 (Tjmoutinho/Lactobacillus), a genome-scale metabolic model of Limosilactobacillus fermentum. It holds 10 reactions and 6 genes.
The model file names no subsystems; reactions are grouped by the subsystem or pathway that their identifiers have in BiGG, VMH, KEGG or MetaCyc, so a group may be only a fragment of its pathway.

reaction | equation | compartment | EC | gene rule | PMID
rxn00907_c: 5,10-methylenetetrahydrofolate:NADP+ oxidoreductase | NADP + 5-10-Methylenetetrahydrofolate <-> NADPH + 5-10-Methenyltetrahydrofolate | cytosol | 1.5.1.5 | 1613_._167_._peg_._1550 and 1613_._167_._peg_._1550 | -
rxn01211_c: 5,10-Methenyltetrahydrofolate 5-hydrolase(decyclizing) | H2O + 5-10-Methenyltetrahydrofolate <-> H+ + 10-Formyltetrahydrofolate | cytosol | 3.5.4.9 | 1613_._167_._peg_._644 or (1613_._167_._peg_._1550 and 1613_._167_._peg_._1550) | -
rxn00690_c: Formate:tetrahydrofolate ligase (ADP-forming) | ATP + Formate + Tetrahydrofolate <-> ADP + Phosphate + 10-Formyltetrahydrofolate | cytosol | 6.3.4.3 | 1613_._167_._peg_._644 | -
rxn03005_c: rxn03005 | 2 H+ + Tetrahydrofolate + N-Formyl-GAR <-> H2O + 5-10-Methenyltetrahydrofolate + GAR | cytosol | 2.1.2.2 | 1613_._167_._peg_._629 | -
rxn01652_c: S-Aminomethyldihydrolipoylprotein:(6S)-tetrahydrofolate aminomethyltransferase (ammonia-forming) | H2O + 5-10-Methenyltetrahydrofolate <-> H+ + 5-Formyltetrahydrofolate | cytosol | 2.1.2.10 | 1613_._167_._peg_._629 | -
rxn02283_c: 5-Formyltetrahydrofolate:L-glutamate N-formiminotransferase | L-Glutamate + 5-Formyltetrahydrofolate <-> H+ + Tetrahydrofolate + N-Formyl-L-glutamate | cytosol | 2.1.2.5 | 1613_._167_._peg_._1562 | -
rxn00686_c: 5,6,7,8-Tetrahydrofolate:NADP+ oxidoreductase | NADP + Tetrahydrofolate <-> NADPH + H+ + Dihydrofolate | cytosol | 1.5.1.3 | 1613_._167_._peg_._152 | -
rxn01602_c: Dihydrofolate:NADP+ oxidoreductase | NADP + Dihydrofolate <-> NADPH + H+ + Folate | cytosol | 1.5.1.3 | 1613_._167_._peg_._152 | -
rxn01653_c: 5-Formyltetrahydrofolate cyclo-ligase (ADP-forming) | ATP + 5-Formyltetrahydrofolate -> ADP + Phosphate + 5-10-Methenyltetrahydrofolate | cytosol | 6.3.3.2 | 1613_._167_._peg_._967 | -
rxn00910_c: 5-methyltetrahydrofolate:NADP+ oxidoreductase | NADPH + H+ + 5-10-Methylenetetrahydrofolate -> NADP + 5-Methyltetrahydrofolate | cytosol | 1.5.1.20 | - | -